# Cardiolipin Biosynthesis CL(13:0/14:0/a-15:0/a-25:0) (SMP0225685)

Organism: Homo sapiens
Category: Metabolite Pathway / Metabolic

## Summary
Cardiolipin (CL) is an important component of the inner mitochondrial membrane where it constitutes about 20% of the total lipid composition. It is essential for the optimal function of numerous enzymes that are involved in mitochondrial energy metabolism (Wikipedia). Cardiolipin biosynthesis occurs mainly in the mitochondria, but there also exists an alternative synthesis route for CDP-diacylglycerol that takes place in the endoplasmic reticulum. This second route may supplement this pathway. All membrane-localized enzymes are coloured dark green in the image. First, dihydroxyacetone phosphate (or glycerone phosphate) from glycolysis is used by the cytosolic enzyme glycerol-3-phosphate dehydrogenase [NAD(+)] to synthesize sn-glycerol 3-phosphate. Second, the mitochondrial outer membrane enzyme glycerol-3-phosphate acyltransferase esterifies an acyl-group to the sn-1 position of sn-glycerol 3-phosphate to form 1-acyl-sn-glycerol 3-phosphate (lysophosphatidic acid or LPA). Third, the enzyme 1-acyl-sn-glycerol-3-phosphate acyltransferase converts LPA into phosphatidic acid (PA or 1,2-diacyl-sn-glycerol 3-phosphate) by esterifying an acyl-group to the sn-2 position of the glycerol backbone. PA is then transferred to the inner mitochondrial membrane to continue cardiolipin synthesis. Fourth, magnesium-dependent phosphatidate cytidylyltransferase catalyzes the conversion of PA into CDP-diacylglycerol. Fifth, CDP-diacylglycerol--glycerol-3-phosphate 3-phosphatidyltransferase synthesizes phosphatidylglycerophosphate (PGP). Sixth, phosphatidylglycerophosphatase and protein-tyrosine phosphatase dephosphorylates PGP to form phosphatidylglycerol (PG). Last, cardiolipin synthase catalyzes the synthesis of cardiolipin by transferring a phosphatidyl group from a second CDP-diacylglycerol to PG. It requires a divalent metal cation cofactor.

## Reactions among these elements
1. Dihydroxyacetone phosphate + NADH => Glycerol 3-phosphate + NAD; catalyst: Glycerol-3-phosphate dehydrogenase [NAD(+)], cytoplasmic (GPD1)

## Proteins
Glycerol-3-phosphate dehydrogenase [NAD(+)], cytoplasmic (GPD1, P21695); 1-Acyl-sn-glycerol-3-phosphate acyltransferase epsilon (AGPAT5, Q9NUQ2); Phosphatidate cytidylyltransferase 2 (CDS2, O95674); CDP-diacylglycerol--glycerol-3-phosphate 3-phosphatidyltransferase, mitochondrial (PGS1, Q32NB8); Phosphatidylglycerophosphatase and protein-tyrosine phosphatase 1 (PTPMT1, Q8WUK0); Cardiolipin synthase (CRLS1, Q9UJA2); Glycerol-3-phosphate acyltransferase

## Genes in the diagram
GPAM

## Metabolites
CDP-DG(a-15:0/a-25:0); Coenzyme A; Cytidine monophosphate; Cytidine triphosphate; Dihydroxyacetone phosphate; Glycerol 3-phosphate; Hydrogen Ion; NAD; NADH; PG(16:0/16:0); Phosphate; Pyrophosphate; Tetradecanoyl-CoA ; Tridecanoyl-CoA; Water

## References
PMID 16678169, PMID 21173190, PMID 22409430, PMID 16460752, PMID 24549054, PMID 7772607, PMID 14702039, PMID 17974005